Glycine, serine and threonine metabolism in Sulfolobus acidocaldarius N8
Subsystem of Path2Models BMID000000142097, a genome-scale metabolic model of Sulfolobus acidocaldarius N8. It holds 20 reactions and 23 genes.
The model assigns no subsystems; reactions are grouped by the KEGG pathway of their KEGG reaction, so a group may be only a fragment of its pathway. Arrows are two-way because the pipeline did not curate directions.

reaction | equation | compartment | EC | gene rule | PMID
3-Phospho-D-glycerate:NAD+ 2-oxidoreductase | H(+) + NADH(2-) + 3-phospho-hydroxypyruvate ⇌ 3-phospho-D-glycerate + NAD(+) | intracellular | 1.1.1.95 | SACN8_RS06545 [SacN8_06670] | -
2-Phospho-D-glycerate 2,3-phosphomutase | 3-phospho-D-glycerate ⇌ 2-phospho-D-glycerate | intracellular | 5.4.2.1, 5.4.2.4 | SACN8_RS00190 [SacN8_00205] or SACN8_RS04010 [SacN8_04060] | -
L-Homoserine:NAD+ oxidoreductase | H(+) + NADH(2-) + L-aspartate 4-semialdehyde ⇌ L-homoserine zwitterion + NAD(+) | intracellular | 1.1.1.3 | SACN8_RS07805 [SacN8_07940] | -
ATP:L-homoserine O-phosphotransferase | H(+) + O-phosphonato-L-homoserine(2-) + ADP ⇌ ATP + L-homoserine zwitterion | intracellular | 2.7.1.39 | SACN8_RS04645 [SacN8_04720] | -
L-homoserine:NADP+ oxidoreductase | H(+) + L-aspartate 4-semialdehyde + NADPH ⇌ L-homoserine zwitterion + NADP(+) | intracellular | 1.1.1.3 | SACN8_RS07805 [SacN8_07940] | -
L-Aspartate-4-semialdehyde:NADP+ oxidoreductase (phosphorylating) | H(+) + 4-phosphonato-L-aspartic acid(2-) + NADPH ⇌ L-aspartate 4-semialdehyde + NADP(+) + phosphate | intracellular | 1.2.1.11 | asd [SacN8_06870] | -
dihydrolipoylprotein:NAD+ oxidoreductase | H(+) + NADH(2-) + lipoylprotein ⇌ dihydrolipoylprotein + NAD(+) | intracellular | 1.8.1.4 | SACN8_RS00645 [SacN8_00645] or SACN8_RS01655 [SacN8_01660] | -
S-aminomethyldihydrolipoylprotein:(6S)-tetrahydrofolate aminomethyltransferase (ammonia-forming) | NH4(+) + dihydrolipoylprotein + (6R)-5,10-methylenetetrahydrofolate ⇌ (6S)-5,6,7,8-tetrahydrofolate + S(8)-aminomethyldihydrolipoylprotein | intracellular | 2.1.2.10 | gcvT [SacN8_06740] or glyA [SacN8_06625] | -
glycine:lipoylprotein oxidoreductase (decarboxylating and acceptor-aminomethylating) | CO(2) + S(8)-aminomethyldihydrolipoylprotein ⇌ glycine + lipoylprotein | intracellular | 1.4.4.2 | gcvPB [SacN8_06730] or gcvPA [SacN8_06735] | -
sarcosine:oxygen oxidoreductase (demethylating) | H2O + sarcosine + dioxygen ⇌ hydrogen peroxide + glycine + formaldehyde | intracellular | 1.5.3.1 | SACN8_RS03755 [SacN8_03805] or SACN8_RS03760 [SacN8_03810] | -
sarcosine:electron-transfer flavoprotein oxidoreductase (demethylating) | H2O + Electron-transferring flavoprotein + sarcosine ⇌ a reduced electron-transfer flavoprotein + glycine + formaldehyde | intracellular | 1.5.8.3 | SACN8_RS03755 [SacN8_03805] or SACN8_RS03760 [SacN8_03810] | -
5,10-Methylenetetrahydrofolate:glycine hydroxymethyltransferase | (6R)-5,10-methylenetetrahydrofolate + H2O + glycine ⇌ L-serine + (6S)-5,6,7,8-tetrahydrofolate | intracellular | 2.1.2.1 | glyA [SacN8_06625] or gcvT [SacN8_06740] | -
L-serine ammonia-lyase | NH4(+) + pyruvate ⇌ L-serine | intracellular | 4.2.1.13, 4.3.1.15, 4.3.1.17, 4.3.1.19 | ilvA [SacN8_03440] | -
L-serine hydro-lyase [adding 1-C-(indol-3-yl)glycerol 3-phosphate; L-tryptophan and glyceraldehyde-3-phosphate-forming] | H2O + D-glyceraldehyde 3-phosphate + L-tryptophan zwitterion ⇌ L-serine + (1S,2R)-1-C-(indol-3-yl)glycerol 3-phosphate(2-) | intracellular | 4.2.1.20 | SACN8_RS06800 [SacN8_06915] or trpA [SacN8_06920] | -
L-Serine:glyoxylate aminotransferase | L-serine + glyoxylate ⇌ glycine + 3-hydroxypyruvate | intracellular | 2.6.1.45 | glyA [SacN8_06625] | -
ATP:L-aspartate 4-phosphotransferase | ATP + L-aspartate(1-) ⇌ 4-phosphonato-L-aspartic acid(2-) + ADP | intracellular | 2.7.2.4 | SACN8_RS06755 [SacN8_06875] | -
L-threonine ammonia-lyase (2-oxobutanoate-forming) | NH4(+) + 2-oxobutanoate ⇌ L-threonine zwitterion | intracellular | 4.3.1.19 | ilvA [SacN8_03440] | -
O-phospho-L-homoserine phosphate-lyase (adding water;L-threonine-forming) | O-phosphonato-L-homoserine(2-) + H2O ⇌ L-threonine zwitterion + phosphate | intracellular | 4.2.3.1, 4.2.99.2 | SACN8_RS04885 [SacN8_04960] or thrC [SacN8_06880] | -
aminoacetone:oxygen oxidoreductase(deaminating) | NH4(+) + hydrogen peroxide + methylglyoxal ⇌ ammonioacetone + H2O + dioxygen | intracellular | 1.4.3.21, 1.4.3.4 | SACN8_RS10330 [SacN8_10625] | -
Trimethylaminoacetate:L-homosysteine S-methyltransferase | homocysteine zwitterion + betaine ⇌ N,N-dimethylglycine zwitterion + L-methionine zwitterion | intracellular | 2.1.1.5 | SACN8_RS03960 [SacN8_04010] or SACN8_RS03965 [SacN8_04015] | -

Genes: SACN8_RS00190, SACN8_RS04010, SACN8_RS06545, SACN8_RS06755, SACN8_RS03755, SACN8_RS03760, glyA, gcvT, ilvA, SACN8_RS04885, thrC, asd, SACN8_RS04645, gcvPB, gcvPA, SACN8_RS07805, SACN8_RS10330, SACN8_RS00645, SACN8_RS01655, SACN8_RS06800, trpA, SACN8_RS03960, SACN8_RS03965